iCTH669 (maranasgroup/iCTH669): Membrane Lipid Metabolism
Organism: an organism or community that the file does not name
11 reactions and 7 genes.
The model file names no subsystems; reactions are grouped by the subsystem or pathway that their identifiers have in BiGG, VMH, KEGG or MetaCyc, so a group may be only a fragment of its pathway.

1. 3-hydroxyacyl-CoA dehydratase (3-hydroxydodecanoyl-CoA), EC 4.2.1.17, 4.2.1.74
   S 3 Hydroxydodecanoyl CoA c <=> H2O_c + 2E Dodecenoyl CoA c  (cytosol)
   Genes: GenBank_Enoyl__CoA_hydratase/isomerase_Clo1313_2312

2. Acetyl-CoA carboxylase, EC 6.4.1.2
   Acetyl CoA c + ATP_c + CO2_c + H2O_c => ADP_c + 2 H plus c + Malonyl CoA c + Phosphate_c  (cytosol)
   Genes: GenBank_carboxyl_transferase_Clo1313_1526

3. 3-hydroxyacyl-CoA dehydratase (3-hydroxybutanoyl-CoA), EC 4.2.1.17, 4.2.1.55
   Crotonyl CoA c + H2O_c + H plus c <=> 3 Hydroxybutanoyl CoA c  (cytosol)
   Genes: GenBank_Enoyl__CoA_hydratase/isomerase_Clo1313_2312

4. Beta-ketoacyl-ACP synthase, EC 2.3.1.41, 2.3.1.85, 2.3.1.86, 2.3.1.179
   Acetyl ACP c + H plus c + Malonyl acyl carrierprotein c => acyl carrier protein (ACP) + Acetoacetyl ACP c + CO2_c  (cytosol)
   Genes: GenBank_3__oxoacyl__acyl__carrier__protein_synthase_2_Clo1313_1285 or GenBank_3__oxoacyl__acyl__carrier__protein_synthase_III_Clo1313_1281 or GenBank_Beta__ketoacyl__acyl__carrier__protein_synthase_I_Clo1313_2100 or GenBank_Beta__ketoacyl__acyl__carrier__protein_synthase_I_Clo1313_2102

5. Acetyl-CoA ACP transacylase, EC 2.3.1.38, 2.3.1.85, 2.3.1.86, 2.3.1.180
   acyl carrier protein (ACP) + Acetyl CoA c => Acetyl ACP c + CoA_c  (cytosol)
   Genes: GenBank_3__oxoacyl__acyl__carrier__protein_synthase_III_Clo1313_1281 or GenBank_Beta__ketoacyl__acyl__carrier__protein_synthase_I_Clo1313_2100 or GenBank_Beta__ketoacyl__acyl__carrier__protein_synthase_I_Clo1313_2102

6. Malonyl-CoA-ACP transacylase, EC 2.3.1.39, 2.3.1.85, 2.3.1.86
   acyl carrier protein (ACP) + Malonyl CoA c => CoA_c + Malonyl acyl carrierprotein c  (cytosol)
   Genes: GenBank_malonyl_CoA__acyl_carrier_protein_transacylase_Clo1313_1282

7. 3 hydroxyacyl CoA dehydratase  3 hydroxyhexadecanoyl CoA, EC 4.2.1.17, 4.2.1.74
   S 3 Hydroxyhexadecanoyl CoA c <=> H2O_c + 2E Hexadecenoyl CoA c  (cytosol)
   Genes: GenBank_Enoyl__CoA_hydratase/isomerase_Clo1313_2312

8. 3-hydroxyacyl-CoA dehydratase (3-hydroxytetradecanoyl-CoA), EC 4.2.1.17, 4.2.1.74
   S 3 Hydroxytetradecanoyl CoA c <=> H2O_c + 2E Tetradecenoyl CoA c  (cytosol)
   Genes: GenBank_Enoyl__CoA_hydratase/isomerase_Clo1313_2312

9. 3 hydroxyacyl CoA dehydratase  3 hydroxydecanoyl CoA, EC 4.2.1.17, 4.2.1.74
   S Hydroxydecanoyl CoA c <=> 2E Decenoyl CoA c + H2O_c  (cytosol)
   Genes: GenBank_Enoyl__CoA_hydratase/isomerase_Clo1313_2312

10. 3-hydroxyacyl-CoA dehydratase (3-hydroxyoctanoyl-CoA), EC 4.2.1.17, 4.2.1.74
   S Hydroxyoctanoyl CoA c <=> H2O_c + 2E Octenoyl CoA c  (cytosol)
   Genes: GenBank_Enoyl__CoA_hydratase/isomerase_Clo1313_2312

11. 3-hydroxyacyl-CoA dehydratase (3-hydroxyhexanoyl-CoA), EC 4.2.1.17, 4.2.1.74
   S Hydroxyhexanoyl CoA c <=> H2O_c + 2E Hexenoyl CoA c  (cytosol)
   Genes: GenBank_Enoyl__CoA_hydratase/isomerase_Clo1313_2312